One subsystem of lane122s000603_bin.2.s (franciscozorrilla/soil_auxo), a genome-scale metabolic model of an organism or community that the file does not name: 3 reactions and 2 genes.
The model file names no subsystems; reactions are grouped by the subsystem or pathway that their identifiers have in BiGG, VMH, KEGG or MetaCyc, so a group may be only a fragment of its pathway.

1. Fatty acid  CoA ligase  hexadecanoate, EC 6.2.1.3
   ATP + CoA + Hexadecanoate (n-C16:0) => AMP + Palmitoyl-CoA (n-C16:0CoA) + Diphosphate  (cytosol)
   Genes: NODE_22_length_18030_cov_2_577007_20 or NODE_275_length_4403_cov_1_994221_1

2. Fatty acid  CoA ligase  hexadecenoate
   ATP + CoA + Hexadecenoate (n-C16:1) => AMP + Hexadecenoyl-CoA (n-C16:1CoA) + Diphosphate  (cytosol)
   Genes: NODE_22_length_18030_cov_2_577007_20 or NODE_275_length_4403_cov_1_994221_1

3. Fatty acid  CoA ligase  octadecenoate
   ATP + CoA + Octadecenoate (n-C18:1) => AMP + Octadecenoyl-CoA (n-C18:1CoA) + Diphosphate  (cytosol)
   Genes: NODE_22_length_18030_cov_2_577007_20 or NODE_275_length_4403_cov_1_994221_1

Subsystem: Fatty acid activation